Sphingolipid metabolism in an organism or community that the file does not name
Subsystem of FNEF8-bin_29_2_model_KBase_model (celawson87/reverseEcology), a genome-scale metabolic model of an organism or community that the file does not name. It holds 3 reactions and 3 genes.
The model file names no subsystems; reactions are grouped by the subsystem or pathway that their identifiers have in BiGG, VMH, KEGG or MetaCyc, so a group may be only a fragment of its pathway.

- H2O + LacCer <-> Galactose + Glucocerebroside in the cytosol_0. beta-D-Galactosyl-1,4-beta-D-glucosylceramide galactohydrolase (EC 3.2.1.23), encoded by FNEF8-bin_29_2.genome.CDS.3686.
- H2O + LacCer <-> beta D-Galactose + Glucocerebroside in the cytosol_0. beta-D-Galactosyl-1,4-beta-D-glucosylceramide galactohydrolase (EC 3.2.1.23), encoded by FNEF8-bin_29_2.genome.CDS.3686.
- Neu5Ac + Cerebroside <-> H2O + GM4 in the cytosol_0. Acylneuraminyl hydrolase (EC 3.2.1.18), encoded by FNEF8-bin_29_2.genome.CDS.3163 or FNEF8-bin_29_2.genome.CDS.3366.

Genes: FNEF8-bin_29_2.genome.CDS.3686, FNEF8-bin_29_2.genome.CDS.3163, FNEF8-bin_29_2.genome.CDS.3366